thymine degradation in Isoalcanivorax pacificus
Subsystem of Alcanivorax-pacificus (paromita98/RECONSTRUCTION-OF-GENOME-SCALE-METABOLIC-MODEL), a genome-scale metabolic model of Isoalcanivorax pacificus. It holds 5 reactions and 1 gene.

reaction | equation | compartment | EC | gene rule | PMID
N-Carbamoyl-beta-alanine amidohydrolase | H2O + 2 H+ + 3-Ureidopropanoate -> CO2 + NH3 + beta-Alanine | cytosol | 3.5.1.6 | NZ_CP004387_1_2227694_2228587 | -
3-Ureidoisobutyrate amidohydrolase | H2O + 2 H+ + 3-Ureidoisobutyrate -> CO2 + NH3 + 3-Aminoisobutanoate | cytosol | 3.5.1.6 | NZ_CP004387_1_2227694_2228587 | -
alpha-fluoro-beta-ureidopropionic acid amidohydrolase | H2O + 2 H+ + 2-Fluoro-3-ureidopropionic acid -> CO2 + NH3 + alpha-Fluoro-beta-alanine | cytosol | 3.5.1.6 | NZ_CP004387_1_2227694_2228587 | -
3-Ureidoisobutyrate amidohydrolase | H2O + 2 H+ + 3-Ureidoisobutyrate -> CO2 + NH3 + D-3-Amino-isobutanoate | cytosol | 3.5.1.6 | NZ_CP004387_1_2227694_2228587 | -
3-Ureidoisobutyrate amidohydrolase | H2O + 2 H+ + 3-Ureidoisobutyrate -> CO2 + NH3 + L-3-Amino-isobutyrate | cytosol | 3.5.1.6 | NZ_CP004387_1_2227694_2228587 | -